Folate biosynthesis in Streptococcus pneumoniae (strain Taiwan19F-14)
Subsystem of Path2Models BMID000000141024, a genome-scale metabolic model of Streptococcus pneumoniae (strain Taiwan19F-14). It holds 22 reactions and 16 genes.
The model assigns no subsystems; reactions are grouped by the KEGG pathway of their KEGG reaction, so a group may be only a fragment of its pathway. Arrows are two-way because the pipeline did not curate directions.

1. dihydrofolate:NAD+ oxidoreductase (MNXR14999_i), EC 1.5.1.3
   H(+) + NADH(2-) + folate <=> dihydrofolate(2-) + NAD(+)  (intracellular)
   Genes: SPT_1511

2. 5,6,7,8-tetrahydrofolate:NAD+ oxidoreductase (MNXR14705_i), EC 1.5.1.3
   H(+) + NADH(2-) + dihydrofolate(2-) <=> (6S)-5,6,7,8-tetrahydrofolate + NAD(+)  (intracellular)
   Genes: SPT_1511

3. 5,6,7,8-tetrahydrofolate:NAD+ oxidoreductase (MNXR14706_i), EC 1.5.1.3
   2 H(+) + 2 NADH(2-) + folate <=> (6S)-5,6,7,8-tetrahydrofolate + 2 NAD(+)  (intracellular)
   Genes: SPT_1511

4. 5,6,7,8-tetrahydrofolate:NADP+ oxidoreductase (MNXR1561_i), EC 1.5.1.3
   H(+) + dihydrofolate(2-) + NADPH <=> NADP(+) + (6S)-5,6,7,8-tetrahydrofolate  (intracellular)
   Genes: SPT_1511 or MetaCyc_GI07_1472_MONOMER

5. dihydrofolate:NADP+ oxidoreductase (MNXR2269_i), EC 1.5.1.3
   H(+) + NADPH + folate <=> dihydrofolate(2-) + NADP(+)  (intracellular)
   Genes: SPT_1511

6. 7,8-dihydropteroate:L-glutamate ligase (ADP-forming) (MNXR32670_i), EC 6.3.2.12, 6.3.2.17
   H(+) + dihydrofolate(2-) + ADP + phosphate <=> ATP + L-glutamate + 7,8-dihydropteroate  (intracellular)
   Genes: SPT_0245 or SPT_0336 or MetaCyc_GI07_331_MONOMER

7. 2-amino-4-hydroxy-6-hydroxymethyl-7,8-dihydropteridine-diphosphate:4-aminobenzoate 2-amino-4-hydroxydihydropteridine-6-methenyltransferase (MNXR55231_i), EC 2.5.1.15
   2-Amino-4-hydroxy-6-hydroxymethyl-7,8-dihydropteridine diphosphate + 4-aminobenzoate <=> diphosphate(3-) + 7,8-dihydropteroate  (intracellular)
   Genes: SPT_0335 or MetaCyc_GI07_330_MONOMER

8. 2-amino-4-hydroxy-6-hydroxymethyl-7,8-dihydropteridine:4-aminobenzoate 2-amino-4-hydroxydihydropteridine-6-methenyltransferase (MNXR1587_i), EC 2.5.1.15
   H2O + 7,8-dihydropteroate <=> 4-aminobenzoate + 2-amino-6-(hydroxymethyl)-7,8-dihydropteridin-4-ol  (intracellular)
   Genes: SPT_0335

9. ATP:2-amino-4-hydroxy-6-hydroxymethyl-7,8-dihydropteridine 6'-pyrophosphotransferase (MNXR55638_i), EC 2.7.6.3
   H(+) + 2-Amino-4-hydroxy-6-hydroxymethyl-7,8-dihydropteridine diphosphate + AMP <=> ATP + 2-amino-6-(hydroxymethyl)-7,8-dihydropteridin-4-ol  (intracellular)
   Genes: SPT_0338 or MetaCyc_GI07_333_MONOMER

10. 2-amino-4-hydroxy-6-(D-erythro-1,2,3-trihydroxypropyl)-7,8-dihydropteridine glycolaldehyde-lyase (MNXR1567_i), EC 4.1.2.25
   7,8-dihydroneopterin <=> glycolaldehyde + 2-amino-6-(hydroxymethyl)-7,8-dihydropteridin-4-ol  (intracellular)
   Genes: SPT_0338 or MetaCyc_GI07_333_MONOMER

11. 4-amino-4-deoxychorismate pyruvate-lyase (MNXR467_i), EC 4.1.3.38
   H(+) + pyruvate + 4-aminobenzoate <=> 4-amino-4-deoxychorismate(1-)  (intracellular)
   Genes: SPT_0689 or MetaCyc_GI07_1418_MONOMER

12. chorismate:L-glutamine aminotransferase (MNXR30623_i), EC 2.6.1.85
   chorismate(2-) + L-glutamine zwitterion <=> 4-amino-4-deoxychorismate(1-) + L-glutamate  (intracellular)
   Genes: SPT_0689 or MetaCyc_GI07_794_MONOMER or MetaCyc_GI07_2029_MONOMER

13. Tetrahydrofolyl-[Glu](n):L-glutamate gamma-ligase (ADP-forming) (MNXR36005_i), EC 6.3.2.17
   Tetrahydrofolyl-[Glu](n) + ATP + L-glutamate <=> Tetrahydrofolyl-[Glu](n) + ADP + phosphate  (intracellular)
   Genes: SPT_0245 or SPT_0336

14. Tetrahydrofolate:L-glutamate gamma-ligase (ADP-forming) (MNXR55940_i), EC 6.3.2.17
   ATP + (6S)-5,6,7,8-tetrahydrofolate + L-glutamate <=> a tetrahydrofolate-glutamate + ADP + phosphate  (intracellular)
   Genes: SPT_0245 or SPT_0336

15. R04638 (MNXR1717_i), EC 3.6.1.-, 3.6.1.n4
   H2O + 7,8-dihydroneopterin 3'-triphosphate(4-) <=> H(+) + diphosphate(3-) + 7,8-dihydroneopterin 3'-phosphate(2-)  (intracellular)

16. R04621 (MNXR1716_i), EC 3.6.1.-
   phosphate + 7,8-dihydroneopterin <=> 7,8-dihydroneopterin 3'-phosphate(2-) + H2O  (intracellular)

17. 5,6,7,8-tetrahydrofolate:NADP+ oxidoreductase (MNXR14707_i), EC 1.5.1.3
   2 H(+) + 2 NADPH + folate <=> 2 NADP(+) + (6S)-5,6,7,8-tetrahydrofolate  (intracellular)
   Genes: SPT_1511

18. 7-aminomethyl-7-carbaguanine:NADP+ oxidoreductase (MNXR8748_i), EC 1.7.1.13
   3 H(+) + 7-cyano-7-deazaguanine + 2 NADPH <=> 7-ammoniomethyl-7-deazaguanine + 2 NADP(+)  (intracellular)
   Genes: SPT_1697 or MetaCyc_GI07_1655_MONOMER

19. 2-Amino-4-hydroxy-6-(erythro-1,2,3-trihydroxypropyl) dihydropteridine triphosphate hydrolase (MNXR59688_i), EC 3.5.4.16
   H(+) + H2O + 7,8-dihydroneopterin 3'-triphosphate(4-) <=> 2,5-Diamino-6-(5'-triphosphoryl-3',4'-trihydroxy-2'-oxopentyl)- amino-4-oxopyrimidine  (intracellular)
   Genes: SPT_0337

20. 2,5-Diaminopyrimidine nucleoside triphosphate mutase (MNXR59765_i), EC 3.5.4.16
   H(+) + triaminopyrimidine triphosphate <=> 2,5-Diamino-6-(5'-triphosphoryl-3',4'-trihydroxy-2'-oxopentyl)- amino-4-oxopyrimidine  (intracellular)
   Genes: SPT_0337

21. GTP 8,9-hydrolase (MNXR59148_i), EC 3.5.4.16
   H(+) + H2O + GTP <=> Formamidopyrimidine nucleoside triphosphate  (intracellular)
   Genes: SPT_0337

22. formamidopyrimidine nucleoside triphosphate amidohydrolase (MNXR59764_i), EC 3.5.4.16
   H2O + Formamidopyrimidine nucleoside triphosphate <=> 2 H(+) + formate + triaminopyrimidine triphosphate  (intracellular)
   Genes: SPT_0337

Genes: SPT_1511, MetaCyc_GI07_1472_MONOMER, SPT_0689, MetaCyc_GI07_794_MONOMER, MetaCyc_GI07_2029_MONOMER, MetaCyc_GI07_1418_MONOMER, SPT_0245, SPT_0336, MetaCyc_GI07_331_MONOMER, SPT_0335, MetaCyc_GI07_330_MONOMER, SPT_0338, MetaCyc_GI07_333_MONOMER, SPT_0337, SPT_1697, MetaCyc_GI07_1655_MONOMER